Alanine biosynthesis in Shigella flexneri 2a str. 2457T
Subsystem of Shigella_flexneri_2a_str._2457T_SEED_model (yw595/SEED), a genome-scale metabolic model of Shigella flexneri 2a str. 2457T. It holds 3 reactions and 4 genes.

reaction | equation | compartment | EC | gene rule | PMID
rxn00904: L-Valine:pyruvate aminotransferase | Pyruvate + L-Valine <-> L-Alanine + 3-Methyl-2-oxobutanoate | cytosol | 2.6.1.66 | peg.3572 | -
rxn00283: L-Alanine racemase | L-Alanine <-> D-Alanine | cytosol | 5.1.1.1 | (peg.1136) or (peg.3071) | -
rxn00903: L-Valine:2-oxoglutarate aminotransferase | 2-Oxoglutarate + L-Valine <-> L-Glutamate + 3-Methyl-2-oxobutanoate | cytosol | 2.6.1.6 | peg.3362 | -